Shewanella_baltica_S5_bc05__testmultiplegenomes_RAST_fbamodel_SEED_model (TheMEMOLab/SalmonMicrobialGenomeAtlas_SMGA): Carbon fixation in photosynthetic organisms
Organism: Shewanella baltica
4 reactions and 4 genes.
The model file names no subsystems; reactions are grouped by the subsystem or pathway that their identifiers have in BiGG, VMH, KEGG or MetaCyc, so a group may be only a fragment of its pathway.

reaction | equation | compartment | EC | gene rule | PMID
Sedoheptulose 1,7-bisphosphate D-glyceraldehyde-3-phosphate-lyase | Sedoheptulose 1,7-bisphosphate ⇌ Glycerone-phosphate + D-Erythrose4-phosphate | cytosol_0 | 4.1.2.-, 4.1.2.13 | Shewanella_baltica_S5_bc05__testmultiplegenomes.RAST.CDS.849 | -
D fructose 6 phosphate D erythrose 4 phosphate lyase adding phosphate acetyl phosphate forming | Phosphate + D-fructose-6-phosphate ⇌ H2O + Acetylphosphate + D-Erythrose4-phosphate | cytosol_0 | 4.1.2.22 | Shewanella_baltica_S5_bc05__testmultiplegenomes.RAST.CDS.3381 | -
D Fructose 6 phosphate D glyceraldehyde 3 phosphate glycolaldehyde transferase | D-fructose-6-phosphate + Glyceraldehyde3-phosphate ⇌ D-Xylulose5-phosphate + D-Erythrose4-phosphate | cytosol_0 | 2.2.1.1 | Shewanella_baltica_S5_bc05__testmultiplegenomes.RAST.CDS.846 | -
ATP:D-ribulose-5-phosphate 1-phosphotransferase | ATP + D-Ribulose5-phosphate → ADP + H+ + D-Ribulose 1,5-bisphosphate | cytosol_0 | 2.7.1.19 | Shewanella_baltica_S5_bc05__testmultiplegenomes.RAST.CDS.3658 | -